Pathway: Vitamin B6 metabolism - Lactococcus lactis subsp. lactis KLDS 4.0325
KEGG pathway lld00750
Organism: Lactococcus lactis subsp. lactis KLDS 4.0325 (Prokaryotes > Bacteria > Bacilli > Lactococcus)
The steps and any description are KEGG's general ones. This genome's genes are matched to them by orthology.
Class: Metabolism > Metabolism of cofactors and vitamins

[Reactions]
- 2-Oxo-3-hydroxy-4-phosphobutanoate <=> O-Phospho-4-hydroxy-L-threonine. O-Phospho-4-hydroxy-L-threonine + 2-Oxoglutarate <=> 2-Oxo-3-hydroxy-4-phosphobutanoate + L-Glutamate (R05085, EC 2.6.1.52). Catalysed by phosphoserine aminotransferase: P620_03435.
- O-Phospho-4-hydroxy-L-threonine => 4-Hydroxy-L-threonine. O-Phospho-4-hydroxy-L-threonine + H2O <=> 4-Hydroxy-L-threonine + Orthophosphate (R05086, EC 4.2.3.1). Catalysed by threonine synthase: P620_12160.
- Pyridoxal => Pyridoxal phosphate. ATP + Pyridoxal <=> ADP + Pyridoxal phosphate (R00174, EC 2.7.1.35). Catalysed by pyridoxine kinase: P620_02725.
- Pyridoxine => Pyridoxine phosphate. ATP + Pyridoxine <=> ADP + Pyridoxine phosphate (R01909, EC 2.7.1.35). Catalysed by pyridoxine kinase: P620_02725.
- Pyridoxamine => Pyridoxamine phosphate. ATP + Pyridoxamine <=> ADP + Pyridoxamine phosphate (R02493, EC 2.7.1.35). Catalysed by pyridoxine kinase: P620_02725.
